Cardiolipin Biosynthesis CL(14:0/18:2(9Z,12Z)/18:1(9Z)/18:0) (PW765225)

Organism: Escherichia coli
Category: Metabolic

Description
Phospholipids are membrane components in E. coli. The major phospholipids of E. coli are phosphatidylethanolamine, phosphatidylglycerol, and cardiolipin. All phospholipids contain sn-glycerol-3-phosphate esterified with fatty acids at the sn-1 and sn-2 positions. The reaction starts from a glycerone phosphate (dihydroxyacetone phosphate) produced in glycolysis. The glycerone phosphate is transformed into an sn-glycerol 3-phosphate (glycerol 3 phosphate) by NADPH-driven glycerol-3-phosphate dehydrogenase. sn-Glycerol 3-phosphate is transformed to a 1-acyl-sn-glycerol 3-phosphate (lysophosphatidic acid). This can be achieved by an sn-glycerol-3-phosphate acyltransferase that interacts either with a long-chain acyl-CoA or with an acyl-[acp]. The 1-acyl-sn-glycerol 3-phosphate is transformed into a 1,2-diacyl-sn-glycerol 3-phosphate (phosphatidic acid) through a 1-acylglycerol-3-phosphate O-acyltransferase. This compound is then converted into a CPD-diacylglycerol through a CTP phosphatidate cytididyltransferase. CPD-diacylglycerol can be transformed either into an L-1-phosphatidylserine or an L-1-phosphatidylglycerol-phosphate through a phosphatidylserine synthase or a phosphatidylglycerophosphate synthase, respectively. The L-1-phosphatidylserine transforms into L-1-phosphatidylethanolamine through a phosphatidylserine decarboxylase. On the other hand, L-1-phosphatidylglycerol-phosphate gets transformed into an L-1-phosphatidyl-glycerol through a phosphatidylglycerophosphatase. These 2 products combine to produce a cardiolipin and an ethanolamine. The L-1 phosphatidyl-glycerol can also interact with cardiolipin synthase resulting in a glycerol and a cardiolipin.

References
PMID 26443744